Peptide metabolism in Enterococcus faecalis TR197
Subsystem of AGORA2 Enterococcus faecalis TR197, a genome-scale metabolic model of Enterococcus faecalis TR197, version 2.01. It holds 18 reactions and 2 genes.

reaction | equation | compartment | EC | gene rule | PMID
ALAASP1c: Hydrolysis of L-alanyl-L-aspartate | L-alanyl-L-aspartate + H2O <=> L-alanine + L-aspartate | cytosol | 3.4.11.23 | WOK_RS15450 or WOK_RS09880 | -
ALAGLN1c: Hydrolysis of L-alanyl-L-glutamine | L-alanyl-L-glutamine + H2O <=> L-alanine + L-glutamine | cytosol | 3.4.11.23 | WOK_RS15450 or WOK_RS09880 | -
ALAGLU1c: Hydrolysis of L-alanyl-L-glutamate | L-alanyl-L-glutamate + H2O <=> L-alanine + L-glutamate | cytosol | 3.4.11.23 | WOK_RS15450 or WOK_RS09880 | -
ALAGLY1c: Hydrolysis of L-alanylglycine | L-alanylglycine + H2O <=> L-alanine + Glycine | cytosol | 3.4.11.23 | WOK_RS15450 or WOK_RS09880 | -
ALAHIS1c: Hydrolysis of L-alanyl-L-histidine | L-alanyl-L-histidine + H2O <=> L-alanine + L-histidine | cytosol | 3.4.11.23 | WOK_RS15450 or WOK_RS09880 | -
ALALEU1c: Hydrolysis of L-alanyl-L-leucine | L-alanyl-L-leucine + H2O <=> L-alanine + L-leucine | cytosol | 3.4.11.23 | WOK_RS15450 or WOK_RS09880 | -
ALATHR1c: Hydrolysis of L-alanyl-L-threonine | L-alanyl-L-threonine + H2O <=> L-alanine + L-threonine | cytosol | 3.4.11.23 | WOK_RS15450 or WOK_RS09880 | -
METALA1c: Hydrolysis of L-methionyl-L-alanine | H2O + L-methionyl-L-alanine <=> L-alanine + L-methionine | cytosol | 3.4.11.23 | WOK_RS15450 or WOK_RS09880 | -
GLYMET1c: Hydrolysis of Glycyl-L-methionine | Glycyl-L-methionine + H2O <=> Glycine + L-methionine | cytosol | 3.4.11.23 | WOK_RS15450 or WOK_RS09880 | -
GLYASN1c: Hydrolysis of Glycyl-L-asparagine | Glycyl-L-asparagine + H2O <=> L-asparagine + Glycine | cytosol | 3.4.11.23 | WOK_RS15450 or WOK_RS09880 | -
GLYASP1c: Hydrolysis of Glycyl-L-aspartate | Glycyl-L-aspartate + H2O <=> L-aspartate + Glycine | cytosol | 3.4.11.23 | WOK_RS15450 or WOK_RS09880 | -
GLYGLN1c: Hydrolysis of Glycyl-L-glutamine | Glycyl-L-glutamine + H2O <=> L-glutamine + Glycine | cytosol | 3.4.11.23 | WOK_RS15450 or WOK_RS09880 | -
GLYGLU1c: Hydrolysis of Glycyl-L-glutamate | Glycyl-L-glutamate + H2O <=> L-glutamate + Glycine | cytosol | 3.4.11.23 | WOK_RS15450 or WOK_RS09880 | -
GLYLEUHYDROc: Hydrolysis of Glycylleucine | Glycylleucine + H2O <=> Glycine + L-leucine | cytosol | 3.4.11.2 | WOK_RS15450 or WOK_RS09880 | -
GLYPHEHYc: Hydrolysis of Glycylphenylalanine | Glycylphenylalanine + H2O <=> Glycine + L-phenylalanine | cytosol | 3.4.11.2 | WOK_RS15450 or WOK_RS09880 | -
GLYPROPRO1c: Hydrolysis of Prolylglycine | Glycylproline + H2O <=> Glycine + L-proline | cytosol | 3.4.13.18 | WOK_RS15450 or WOK_RS09880 | -
GLYTYR1c: Hydrolysis of Glycyl-L-tyrosine | Glycyl-L-tyrosine + H2O <=> Glycine + L-tyrosine | cytosol | 3.4.11.23 | WOK_RS15450 or WOK_RS09880 | -
AMPTASEGC: Gly-Cys aminopeptidase | Gly-Cys + H2O => L-cysteine + Glycine | cytosol | - | WOK_RS15450 or WOK_RS09880 | -